Folate biosynthesis in Lacticaseibacillus thailandensis DSM 22698 = JCM 13996
Subsystem of Lactobacillus thailandensis DSM 22698 = JCM 13996 (Tjmoutinho/Lactobacillus), a genome-scale metabolic model of Lacticaseibacillus thailandensis DSM 22698 = JCM 13996. It holds 6 reactions and 2 genes.
The model file names no subsystems; reactions are grouped by the subsystem or pathway that their identifiers have in BiGG, VMH, KEGG or MetaCyc, so a group may be only a fragment of its pathway.

reaction | equation | compartment | EC | gene rule | PMID
GTP 8,9-hydrolase | H2O + GTP => Formamidopyrimidine nucleoside triphosphate | cytosol | 3.5.4.16 | 1423810_._3_._peg_._1672 | -
formamidopyrimidine nucleoside triphosphate amidohydrolase | H2O + Formamidopyrimidine nucleoside triphosphate <=> Formate + H+ + 2,5-Diaminopyrimidine nucleoside triphosphate | cytosol | 3.5.4.16 | 1423810_._3_._peg_._1672 | -
2,5-Diaminopyrimidine nucleoside triphosphate mutase | 2,5-Diaminopyrimidine nucleoside triphosphate <=> 2,5-Diamino-6-(5'-triphosphoryl-3',4'-trihydroxy-2'-oxopentyl)- amino-4-oxopyrimidine | cytosol | 3.5.4.16 | 1423810_._3_._peg_._1672 | -
2-Amino-4-hydroxy-6-(erythro-1,2,3-trihydroxypropyl) dihydropteridine triphosphate hydrolase | 2,5-Diamino-6-(5'-triphosphoryl-3',4'-trihydroxy-2'-oxopentyl)- amino-4-oxopyrimidine => H2O + 7,8-Dihydroneopterin 3'-triphosphate | cytosol | 3.5.4.16 | 1423810_._3_._peg_._1672 | -
7,8-dihydropteroate:L-glutamate ligase (ADP-forming) | ATP + L-Glutamate + Dihydropteroate => ADP + Phosphate + H+ + Dihydrofolate | cytosol | 6.3.2.12, 6.3.2.17 | 1423810_._3_._peg_._284 and 1423810_._3_._peg_._284 | -
Tetrahydrofolate:L-glutamate gamma-ligase (ADP-forming) | ATP + L-Glutamate + Tetrahydrofolate => ADP + Phosphate + H+ + THF-L-glutamate | cytosol | 6.3.2.17 | 1423810_._3_._peg_._284 and 1423810_._3_._peg_._284 | -